One subsystem of AGORA2 Acinetobacter calcoaceticus TG19588, a genome-scale metabolic model of Acinetobacter calcoaceticus TG19588, version 2.01: 12 reactions and 11 genes.

- apoprotein + CoA → acyl carrier protein + H+ + adenosine 3,5-bismonophosphate(4-) in the cytosol. acyl-carrier protein synthase (EC 2.7.8.7), encoded by B790_RS0101165.
- ATP + pantetheine ⇌ ADP + H+ + Pantetheine 4-phosphate in the cytosol. ATP:Pantothenate 4-Phosphotransferase (EC 2.7.1.33), encoded by 1221294.3.1458_9.peg.
- ATP + H+ + Pantetheine 4-phosphate → Dephospho-CoA + Diphosphate in the cytosol. Phosphopantetheine Adenylyltransferase (Ec 2.7.7.3), encoded by 1221294.3.1411_15.peg.
- ATP + Dephospho-CoA → ADP + CoA + H+ in the cytosol. Dephospho Coenzyme A Kinase (EC 2.7.1.24), encoded by 1221294.3.2440_12.peg.
- 2-Dehydropantoate ⇌ 3-methyl-2-oxobutanoate + formaldehyde in the cytosol. 2 dehydropantoate formaldehyde lyase 3 methyl 2 oxobutanoate forming, encoded by B790_RS0109765.
- 3-methyl-2-oxobutanoate + H2O + 5,10-Methylenetetrahydrofolate → 2-Dehydropantoate + 5,6,7,8-Tetrahydrofolate in the cytosol. 3-methyl-2-oxobutanoate hydroxymethyltransferase (EC 2.1.2.11), encoded by 1221294.3.2692.peg.
- 2-Dehydropantoate + H+ + NADPH ⇌ NADP+ + (R)-Pantoate in the cytosol. 2 dehydropantoate 2 reductase (EC 1.1.1.169), encoded by ilvC or B790_RS0113500.
- beta-alanine + ATP + (R)-Pantoate → AMP + H+ + (R)-Pantothenate + Diphosphate in the cytosol. pantothenate synthase (EC 6.3.2.1), encoded by 1221294.3.2693.peg.
- ATP + (R)-Pantothenate → D-4-Phosphopantothenate + ADP + H+ in the cytosol. Pantothenate Kinase (EC 2.7.1.33), encoded by 1221294.3.1458_9.peg.
- D-4-Phosphopantothenate + ATP + L-cysteine → N-((R)-4-Phosphopantothenoyl)-L-cysteine + AMP + H+ + Diphosphate in the cytosol. Phosphopantothenate-Cysteine Ligase (EC 6.3.2.-, 6.3.2.5), encoded by B790_RS0116550.
- N-((R)-4-Phosphopantothenoyl)-L-cysteine + H+ → CO2 + Pantetheine 4-phosphate in the cytosol. Phosphopantothenoylcysteine Decarboxylase (EC 4.1.1.36), encoded by 1221294.3.3250.peg.
- D-4-Phosphopantothenate + CTP + L-cysteine → N-((R)-4-Phosphopantothenoyl)-L-cysteine + CMP + H+ + Diphosphate in the cytosol. (R)-4-Phosphopantothenate:L-Cysteine Ligase Ec:6.3.2.5, encoded by 1221294.3.3250.peg.

Genes: B790_RS0109765, B790_RS0101165, 1221294.3.2440_12.peg, ilvC, B790_RS0113500, 1221294.3.2692.peg, 1221294.3.2693.peg, 1221294.3.1458_9.peg, 1221294.3.3250.peg, B790_RS0116550, 1221294.3.1411_15.peg

Subsystem: CoA synthesis